One subsystem of 1499684.0 (lanl/friendlyNets), a genome-scale metabolic model of Clostridium jeddahitimonense: 29 reactions and 22 genes.
The model file names no subsystems; reactions are grouped by the subsystem or pathway that their identifiers have in BiGG, VMH, KEGG or MetaCyc, so a group may be only a fragment of its pathway.

reaction | equation | compartment | EC | gene rule | PMID
ATP:cob(I)yrinic acid-a,c-diamide Cobeta-adenosyltransferase | Cob(I)yrinate diamide + ATP + H+ => Triphosphate + Adenosyl cobyrinate diamide | cytosol | 2.5.1.17 | WP_270807716.1 or WP_117795172.1 | -
adenosylcobyric acid synthase (glutamine-hydrolysing) | 4 H2O + 4 ATP + 4 L-Glutamine + Adenosyl cobyrinate diamide => 4 ADP + 4 Phosphate + 4 L-Glutamate + 4 H+ + Adenosylcobyric acid | cytosol | 6.3.5.10 | WP_270807551.1 | -
L-Glutamate:tRNA(Glu) ligase (AMP-forming) | tRNA-Glu + ATP + L-Glutamate => L-Glutamyl-tRNA-Glu + PPi + AMP + H+ | cytosol | 6.1.1.17, 6.1.1.24 | WP_118467759.1 or WP_118467759.1 | -
adenosylcobyric acid:(R)-1-aminopropan-2-yl phosphate ligase | (R)-1-Aminopropan-2-yl phosphate + Adenosylcobyric acid + ATP => Adenosyl cobinamide phosphate + ADP + Phosphate + H+ | cytosol | 6.3.1.10 | WP_227589774.1 | -
Adenosyl cobinamide phosphate guanyltransferase | GTP + Adenosyl cobinamide phosphate => Adenosylcobinamide-GDP + PPi + H+ | cytosol | 2.7.7.62 | WP_118570013.1 | -
Adenosylcobalamin 5'-phosphate synthase | alpha-Ribazole + Adenosylcobinamide-GDP <=> Calomide + H+ + GMP | cytosol | 2.7.8.26 | WP_270807553.1 | -
adenosylcobyric acid:(R)-1-aminopropan-2-ol ligase (ADP-forming) | 1-Aminopropan-2-ol + ATP + Adenosylcobyric acid => ADP + Phosphate + H+ + Adenosyl cobinamide | cytosol | 6.3.1.10 | WP_227589774.1 | -
Adenosyl cobinamide kinase | Adenosyl cobinamide + ATP => ADP + H+ + Adenosyl cobinamide phosphate | cytosol | 2.7.1.156 | WP_118570013.1 | -
rxn04413 | GTP + Adenosyl cobinamide => GDP + H+ + Adenosyl cobinamide phosphate | cytosol | 2.7.1.156 | WP_118570013.1 | -
L-threonine-O-3-phosphate carboxy-lyase | L-Threonine phosphate + H+ => CO2 + (R)-1-Aminopropan-2-yl phosphate | cytosol | 4.1.1.81 | WP_118482157.1 | -
precorrin-8X methylmutase | Cobalt-precorrin 8 + 2 H+ <=> Cobyrinate | cytosol | 5.4.1.2, 5.4.99.60 | WP_270706686.1 | -
cobyrinate:L-glutamine amido-ligase (ADP-forming) | 2 H2O + 2 ATP + 2 L-Glutamine + Cobyrinate => Cob(II)yrinate diamide + 2 ADP + 2 Phosphate + 2 L-Glutamate + 2 H+ | cytosol | 6.3.5.11 | WP_270807607.1 | -
ATP:cobinamide Cobeta-adenosyltransferase | Cobinamide + ATP + H+ => Triphosphate + Adenosyl cobinamide | cytosol | 2.5.1.17 | WP_270807716.1 or WP_117795172.1 | -
ATP:cob(I)alamin Co-beta-adenosyltransferase | ATP + Cbl => Calomide + Triphosphate | cytosol | 2.5.1.17 | WP_270807716.1 or WP_117795172.1 | -
Nicotinate-nucleotide:dimethylbenzimidazole phospho-D-ribosyltransferase | Dimethylbenzimidazole + Nicotinate ribonucleotide <=> H+ + Niacin + alpha-Ribazole 5'-phosphate | cytosol | 2.4.2.21 | WP_270807555.1 | -
alpha-ribazole 5-phosphate phosphatase | alpha-Ribazole 5'-phosphate + H2O => alpha-Ribazole + Phosphate | cytosol | 3.1.3.73 | WP_270807983.1 | -
precorrin-3B C17-methyltransferase | Cobalt-precorrin 3 + S-Adenosyl-L-methionine <=> S-Adenosyl-homocysteine + Cobalt-precorrin 4 | cytosol | 2.1.1.131 | WP_118742709.1 | -
cobalt-precorrin-4 methyltransferase | S-Adenosyl-L-methionine + Cobalt-precorrin 4 <=> S-Adenosyl-homocysteine + Cobalt-precorrin 5 + H+ | cytosol | 2.1.1.133 | WP_270807611.1 | -
S-adenosyl-L-methionine:cobalt-precorrin-5B (C1)-methyltransferase | S-Adenosyl-L-methionine + Cobalt-precorrin 5B <=> Cobalt-precorrin 6 + S-Adenosyl-homocysteine + H+ | cytosol | 2.1.1.195 | WP_270807613.1 | -
rxn07588 | Cobalt-precorrin 6B + S-Adenosyl-L-methionine <=> Cobalt-precorrin 7 + S-Adenosyl-homocysteine + H+ | cytosol | 2.1.1.-, 2.1.1.132 | WP_117795550.1 | -
S-adenosyl-L-methionine:cobalt-factor-II C20-methyltransferase | S-Adenosyl-L-methionine + Cobalt-precorrin 2 <=> Cobalt-factor III + S-Adenosyl-homocysteine + H+ | cytosol | 2.1.1.151 | WP_118491558.1 | -
cobalt-precorrin 5A acylhydrolase | H2O + Cobalt-precorrin 5 <=> Acetaldehyde + Cobalt-precorrin 5B | cytosol | 3.7.1.12 | WP_270807609.1 | -
5-aminolevulinate hydro-lyase (adding 5-aminolevulinate and cyclizing; porphobilinogen-forming) | 2 5-Aminolevulinate => 2 H2O + H+ + Porphobilinogen | cytosol | 4.2.1.24 | - | -
porphobilinogen:(4-[2-carboxyethyl]-3-[carboxymethyl]pyrrol-2-yl)methyltransferase (hydrolysing) | 4 Porphobilinogen + H2O => Hydroxymethylbilane + 4 NH3 | cytosol | 2.5.1.61, 4.3.1.8 | WP_270807546.1 | -
Hydroxymethylbilane hydro-lyase(cyclizing) | Hydroxymethylbilane => UroporphyrinogenIII + H2O | cytosol | 4.2.1.75 | - | -
S-Adenosyl-L-methionine:uroporphyrin-III C-methyltransferase | 2 S-Adenosyl-L-methionine + UroporphyrinogenIII => 2 S-Adenosyl-homocysteine + H+ + Precorrin 2 | cytosol | 2.1.1.107 | - | -
S-Adenosyl-L-methionine:uroporphyrin-III C-methyltransferase | Precorrin 2 + NAD => NADH + 2 H+ + Sirohydrochlorin | cytosol | 1.3.1.76 | - | -
sirohydrochlorin cobalt-lyase | Co2+ + Sirohydrochlorin <=> Cobalt-precorrin 2 + 2 H+ | cytosol | 4.99.1.3 | WP_270808195.1 or WP_270706653.1 or WP_270808350.1 | -
S-Adenosyl-L-methionine:uroporphyrin-III C-methyltransferase | Sirohydrochlorin + Fe2+ => 2 H+ + Siroheme | cytosol | 4.99.1.4 | - | -

Subsystem: Porphyrin and chlorophyll metabolism